Lysine biosynthesis in Rickettsia prowazekii (strain Rp22)
Subsystem of Path2Models BMID000000142195, a genome-scale metabolic model of Rickettsia prowazekii (strain Rp22). It holds 11 reactions and 10 genes.
The model assigns no subsystems; reactions are grouped by the KEGG pathway of their KEGG reaction, so a group may be only a fragment of its pathway. Arrows are two-way because the pipeline did not curate directions.

reaction | equation | compartment | EC | gene rule | PMID
ATP:L-aspartate 4-phosphotransferase | ATP + L-aspartate(1-) ⇌ 4-phosphonato-L-aspartic acid(2-) + ADP | intracellular | 2.7.2.4 | rpr22_CDS734 | -
L-Aspartate-4-semialdehyde:NADP+ oxidoreductase (phosphorylating) | H(+) + 4-phosphonato-L-aspartic acid(2-) + NADPH ⇌ L-aspartate 4-semialdehyde + NADP(+) + phosphate | intracellular | 1.2.1.11 | rpr22_CDS310 | -
L-aspartate-4-semialdehyde hydro-lyase [adding pyruvate and cyclizing; (2S,4S)-4-hydroxy-2,3,4,5-tetrahydrodipicolinate-forming] | pyruvate + L-aspartate 4-semialdehyde ⇌ H(+) + H2O + (4S)-4-hydroxy-2,3,4,5-tetrahydro-(2S)-dipicolinate | intracellular | 4.3.3.-, 4.3.3.7 | rpr22_CDS419 | -
2,3,4,5-Tetrahydrodipicolinate:NADP+ oxidoreductase | H(+) + NADPH + (S)-2,3-dihydrodipicolinate ⇌ (S)-2,3,4,5-tetrahydrodipicolinate(2-) + NADP(+) | intracellular | 1.3.1.26 | rpr22_CDS142 | -
2,3,4,5-Tetrahydrodipicolinate:NAD+ oxidoreductase | H(+) + NADH(2-) + (S)-2,3-dihydrodipicolinate ⇌ (S)-2,3,4,5-tetrahydrodipicolinate(2-) + NAD(+) | intracellular | 1.3.1.26 | rpr22_CDS142 | -
Succinyl-CoA:2,3,4,5-tetrahydropyridine-2,6-dicarboxylate N-succinyltransferase | H2O + (S)-2,3,4,5-tetrahydrodipicolinate(2-) + succinyl-CoA(5-) ⇌ CoA + L-2-succinylamino-6-oxoheptanedioate(3-) | intracellular | 2.3.1.117 | rpr22_CDS188 | -
UDP-N-acetylmuramoyl-L-alanyl-D-glutamyl-meso-2,6-diaminoheptanedioate:D-alanyl-D-alanine ligase(ADP-forming) | H(+) + UDP-N-acetylmuramoyl-L-alanyl-D-glutamyl-6-carboxy-L-lysyl-D-alanyl-D-alanine + ADP + phosphate ⇌ UDP-N-acetylmuramoyl-L-alanyl-D-gamma-glutamyl-meso-2,6-diaminoheptanedioate(4-) + ATP + D-alanyl-D-alanine | intracellular | 6.3.2.10, 6.3.2.15 | rpr22_CDS572 | -
UDP-N-acetylmuramoyl-L-alanyl-D-glutamate:(L)-meso-2,6-diaminoheptanedioate gamma-ligase (ADP-forming) | H(+) + UDP-N-acetylmuramoyl-L-alanyl-D-gamma-glutamyl-meso-2,6-diaminoheptanedioate(4-) + ADP + phosphate ⇌ ATP + meso-2,6-diaminopimelic acid dizwitterion + UDP-N-acetylmuramoyl-L-alanyl-D-glutamate(4-) | intracellular | 6.3.2.13 | rpr22_CDS573 | -
LL-2,6-Diaminoheptanedioate 2-epimerase | (2S,6S)-2,6-diaminopimelic acid dizwitterion ⇌ meso-2,6-diaminopimelic acid dizwitterion | intracellular | 5.1.1.7 | rpr22_CDS405 | -
N-Succinyl-LL-2,6-diaminoheptanedioate amidohydrolase | succinate(2-) + (2S,6S)-2,6-diaminopimelic acid dizwitterion ⇌ N-(3-carboxylatopropionyl)-LL-2,6-diaminopimelate(2-) + H2O | intracellular | 3.5.1.18 | rpr22_CDS853 | -
2-Hydroxybutane-1,2,4-tricarboxylate hydro-lyase | H2O + but-1-ene-1,2,4-tricarboxylate ⇌ (2R)-homocitrate | intracellular | 4.2.1.114, 4.2.1.36, 4.2.1.79 | rpr22_CDS780 | -

Genes: rpr22_CDS734, rpr22_CDS310, rpr22_CDS572, rpr22_CDS419, rpr22_CDS142, rpr22_CDS188, rpr22_CDS853, rpr22_CDS405, rpr22_CDS573, rpr22_CDS780